Glycerophospholipid metabolism in Streptococcus agalactiae GB00013
Subsystem of AGORA2 Streptococcus agalactiae GB00013, a genome-scale metabolic model of Streptococcus agalactiae GB00013, version 2.01. It holds 133 reactions and 43 genes.

- 14-methyl-hexa-decanoyl-ACP + Coenzyme A <=> acyl carrier protein + fa12coa,Anteiso-C17:0 CoA Anteisoheptadecanoyl-CoA in the cytosol. 14-methyl-hexa-decanoyl-ACP[acyl-carrier-protein] transferase (EC 2.3.1.180), encoded by fabD or SAG0303_RS114510.
- 2-methylbutanoyl-CoA(4-) + acyl carrier protein <=> 2-methylbutanoyl-ACP,2-methylbutyryl-ACP + Coenzyme A in the cytosol. 2-methylbutanoyl-CoA[acyl-carrier-protein] transferase (EC 2.3.1.180), encoded by fabD or SAG0303_RS114510.
- 12-methyl-tetra-decanoyl-ACP + Coenzyme A <=> acyl carrier protein + fa4coa,Anteiso-C15:0 CoA Anteisopentadecanoyl-CoA in the cytosol. 12-methyl-tetra-decanoyl-ACP[acyl-carrier-protein] transferase (EC 2.3.1.180), encoded by fabD or SAG0303_RS114510.
- acyl carrier protein + isobutyryl-CoA(4-) <=> 2-methylpropionyl-ACP,isobutyryl-ACP + Coenzyme A in the cytosol. 2-methylpropionyl-CoA[acyl-carrier-protein] transferase (EC 2.3.1.180), encoded by SAG0303_RS114510 or fabD.
- 14-methyl-pentadecanoyl-ACP + Coenzyme A <=> acyl carrier protein + fa6coa,Iso-C16:0 CoA Isohexadecanoyl-CoA in the cytosol. 14-methyl-pentadecanoyl-ACP[acyl-carrier-protein] transferase (EC 2.3.1.180), encoded by SAG0303_RS114510 or fabD.
- 15-methyl-hexa-decanoyl-ACP + Coenzyme A <=> acyl carrier protein + fa11coa, Iso-C17:0 CoA Isoheptadecanoyl-CoA in the cytosol. 15-methyl-hexa-decanoyl-ACP[acyl-carrier-protein] transferase (EC 2.3.1.180), encoded by SAG0303_RS114510 or fabD.
- 13-methyl-tetra-decanoyl-ACP + Coenzyme A <=> acyl carrier protein + fa3coa,Iso-C15:0 CoA Isopentadecanoyl-CoA in the cytosol. 13-methyl-tetra-decanoyl-ACP[acyl-carrier-protein] transferase (EC 2.3.1.180), encoded by fabD or SAG0303_RS114510.
- 12-methyl-tridecanoyl-ACP + Coenzyme A <=> acyl carrier protein + fa1coa,Iso-C14:0 CoA Isotetradecanoyl-CoA in the cytosol. 12-methyl-tridecanoyl-ACP[acyl-carrier-protein] transferase (EC 2.3.1.180), encoded by fabD or SAG0303_RS114510.
- acyl carrier protein + Isovaleryl-CoA <=> 3-methylbutanoyl-ACP,isovaleryl-ACP + Coenzyme A in the cytosol. 3-methylbutanoyl-CoA[acyl-carrier-protein] transferase (EC 2.3.1.180), encoded by SAG0303_RS114510 or fabD.
- acyl carrier protein + Malonyl-CoA => Coenzyme A + Malonyl-[acyl-carrier protein] in the cytosol. Malonyl CoAacyl carrier protein S malonyltransferase, encoded by fabD or SAG0303_RS114510.
- Coenzyme A + Palmitoyl-ACP (n-C16:0ACP) <=> acyl carrier protein + Palmitoyl-CoA (n-C16:0CoA) in the cytosol. hexadecanoyl-ACP[acyl-carrier-protein] transferase (EC 2.3.1.180), encoded by fabD or SAG0303_RS114510.
- Coenzyme A + Octadecanoyl-ACP (n-C18:0ACP) <=> acyl carrier protein + Stearoyl-CoA (n-C18:0CoA) in the cytosol. stearyl-ACP[acyl-carrier-protein] transferase (EC 2.3.1.180), encoded by fabD or SAG0303_RS114510.
- Coenzyme A + Myristoyl-ACP (n-C14:0ACP) <=> acyl carrier protein + Tetradecanoyl-CoA (n-C14:0CoA) in the cytosol. tetradecanoyl-ACP[acyl-carrier-protein] transferase (EC 2.3.1.180), encoded by SAG0303_RS114510 or fabD.
- 1-tetradecanoyl-sn-glycerol 3-phosphate + Tetradecanoyl-CoA (n-C14:0CoA) => Coenzyme A + 1,2-ditetradecanoyl-sn-glycerol 3-phosphate in the cytosol. myristoyl-1-acylglycerol-3-phosphate O-acyltransferase (EC 2.3.1.51), encoded by SAG0303_RS118405.
- CTP + proton + 1,2-ditetradecanoyl-sn-glycerol 3-phosphate => CDP-1,2-ditetradecanoylglycerol + Diphosphate in the cytosol. CDP-diacylglycerol synthetase (n-C14:0) (EC 2.7.7.41), encoded by WP_000664688.1 or SAG0303_RS120290.
- CDP-1,2-ditetradecanoylglycerol + Glycerol 3-phosphate => CMP + proton + Phosphatidylglycerophosphate (ditetradecanoyl, n-C14:0) in the cytosol. Phosphatidylglycerol synthase (n-C14:0) (EC 2.7.8.5), encoded by SAG0303_RS116240 or WP_000239225.1 or SAG0303_RS112805.
- Water + Phosphatidylglycerophosphate (ditetradecanoyl, n-C14:0) => Phosphatidylglycerol (ditetradecanoyl, n-C14:0) + hydrogenphosphate in the cytosol. phosphatidylglycerol phosphate phosphatase (n-C14:0) (EC 3.1.3.27), encoded by SAG0303_RS111705.
- 2 Phosphatidylglycerol (ditetradecanoyl, n-C14:0) <=> cardiolipin (tetratetradecanoyl, n-C14:0) + Glycerol in the cytosol. myristoyl-cardiolipin synthase (EC 2.7.8.-), encoded by SAG0303_RS117160.
- 2 Phosphatidylglycerol (dihexadecanoyl, n-C16:0) <=> cardiolipin (tetrahexadecanoyl, n-C16:0) + Glycerol in the cytosol. palmitoyl-cardiolipin synthase (EC 2.7.8.-), encoded by SAG0303_RS117160.
- 2 Phosphatidylglycerol (dioctadecanoyl, n-C18:0) <=> cardiolipin (tetraoctadecanoyl, n-C18:0) + Glycerol in the cytosol. stearoyl-cardiolipin synthase (EC 2.7.8.-), encoded by SAG0303_RS117160.
- 2 Phosphatidylglycerol (12-methyl-tetradecanoyl, anteiso-C15) <=> cardiolipin (12-methyl-tetradecanoyl, anteiso-C15) + Glycerol in the cytosol. anteisopentadecanoyl-cardiolipin synthase (EC 2.7.8.-), encoded by SAG0303_RS117160.
- 2 Phosphatidylglycerol (14-methyl-hexadecanoyl, anteiso-C17) <=> cardiolipin (14-methyl-hexadecanoyl, anteiso-C17) + Glycerol in the cytosol. anteisoheptadecanoyl-cardiolipin synthase (EC 2.7.8.-), encoded by SAG0303_RS117160.
- 2 Phosphatidylglycerol (12-methyltridecanoyl, iso-C14) <=> cardiolipin (12-methyl-tridecanoyl, iso-C14) + Glycerol in the cytosol. isotetradecanoyl-cardiolipin synthase (EC 2.7.8.-), encoded by SAG0303_RS117160.
- 2 Phosphatidylglycerol (13-methyltetradecanoyl, iso-C15) <=> cardiolipin (13-methyl-tetradecanoyl, iso-C15) + Glycerol in the cytosol. isopentadecanoyl-cardiolipin synthase (EC 2.7.8.-), encoded by SAG0303_RS117160.
- 2 Phosphatidylglycerol (14-methylpentadecanoyl, iso-C16) <=> cardiolipin (14-methyl-pentadecanoyl, iso-C16) + Glycerol in the cytosol. isohexadecanoyl-cardiolipin synthase (EC 2.7.8.-), encoded by SAG0303_RS117160.
- 2 Phosphatidylglycerol (15-methyl-hexadecanoyl, iso-C17) <=> cardiolipin (15-methyl-hexadecanoyl, iso-C17) + Glycerol in the cytosol. isoheptadecanoyl-cardiolipin synthase (EC 2.7.8.-), encoded by SAG0303_RS117160.
- Glycerol + Nicotinamide adenine dinucleotide => glycerone + proton + Nicotinamide adenine dinucleotide - reduced in the cytosol. Glycerol dehydrogenase (EC 1.1.1.6), encoded by (SAG0303_RS116510 or QOR44_RS01865 or SAG0303_RS114315 or QOR44_RS09470) or (QOR44_RS09470 or SAG0303_RS114315 or QOR44_RS01865 or SAG0303_RS116510).
- ATP + Glycerol => ADP + Glycerol 3-phosphate + proton in the cytosol. Glycerol Kinase (EC 2.7.1.30), encoded by glpK or SAG0303_RS114025.
- Dodecanoyl-ACP (n-C12:0ACP) + Glycerol 3-phosphate => 1-acyl-sn-glycerol 3-phosphate(2-) + acyl carrier protein in the cytosol. glycerol-3-phosphate acyltransferase (C12:0) (EC 2.3.1.15), encoded by WP_001877125.1 or (SAG0303_RS114880 and SAG0303_RS116650).
- 1-acyl-sn-glycerol 3-phosphate(2-) + Dodecanoyl-ACP (n-C12:0ACP) => acyl carrier protein + 1,2-didodecanoyl-sn-glycerol 3-phosphate in the cytosol. 1-tetradecanoyl-sn-glycerol 3-phosphate O-acyltransferase (n-C12:0) (EC 2.3.1.51), encoded by SAG0303_RS118405.
- CTP + proton + 1,2-didodecanoyl-sn-glycerol 3-phosphate => CDP-1,2-didodecanoylglycerol + Diphosphate in the cytosol. CDP-diacylglycerol synthetase (n-C12:0) (EC 2.7.7.41), encoded by WP_000664688.1 or SAG0303_RS120290.
- CDP-1,2-didodecanoylglycerol + Glycerol 3-phosphate => CMP + proton + Phosphatidylglycerophosphate (didodecanoyl, n-C12:0) in the cytosol. Phosphatidylglycerol synthase (n-C12:0) (EC 2.7.8.5), encoded by SAG0303_RS112805 or WP_000239225.1 or SAG0303_RS116240.
- Water + Phosphatidylglycerophosphate (didodecanoyl, n-C12:0) => Phosphatidylglycerol (didodecanoyl, n-C12:0) + hydrogenphosphate in the cytosol. phosphatidylglycerol phosphate phosphatase (n-C14:0) (EC 3.1.3.27), encoded by SAG0303_RS111705.
- Glycerol 3-phosphate + Myristoyl-ACP (n-C14:0ACP) => 1-tetradecanoyl-sn-glycerol 3-phosphate + acyl carrier protein in the cytosol. glycerol-3-phosphate acyltransferase (C14:0) (EC 2.3.1.15), encoded by WP_001877125.1 or (SAG0303_RS116650 and SAG0303_RS114880).
- 1-tetradecanoyl-sn-glycerol 3-phosphate + Myristoyl-ACP (n-C14:0ACP) => acyl carrier protein + 1,2-ditetradecanoyl-sn-glycerol 3-phosphate in the cytosol. 1-tetradecanoyl-sn-glycerol 3-phosphate O-acyltransferase (n-C14:0) (EC 2.3.1.51), encoded by SAG0303_RS118405.
- Glycerol 3-phosphate + cis-tetradec-7-enoyl-[acyl-carrier protein] (n-C14:1) => 1-tetradec-7-enoyl-sn-glycerol 3-phosphate + acyl carrier protein in the cytosol. glycerol-3-phosphate acyltransferase (C14:1) (EC 2.3.1.15), encoded by WP_001877125.1 or (SAG0303_RS114880 and SAG0303_RS116650).
- 1-tetradec-7-enoyl-sn-glycerol 3-phosphate + cis-tetradec-7-enoyl-[acyl-carrier protein] (n-C14:1) => acyl carrier protein + 1,2-ditetradec-7-enoyl-sn-glycerol 3-phosphate in the cytosol. 1-tetradec-7-enoyl-sn-glycerol 3-phosphate O-acyltransferase (n-C14:1) (EC 2.3.1.51), encoded by SAG0303_RS118405.
- CTP + proton + 1,2-ditetradec-7-enoyl-sn-glycerol 3-phosphate => CDP-1,2-ditetradec-7-enoylglycerol + Diphosphate in the cytosol. CDP-diacylglycerol synthetase (n-C14:1) (EC 2.7.7.41), encoded by WP_000664688.1 or SAG0303_RS120290.
- CDP-1,2-ditetradec-7-enoylglycerol + Glycerol 3-phosphate => CMP + proton + Phosphatidylglycerophosphate (ditetradec-7-enoyl, n-C14:1) in the cytosol. Phosphatidylglycerol synthase (n-C14:1) (EC 2.7.8.5), encoded by SAG0303_RS116240 or SAG0303_RS112805 or WP_000239225.1.
- Water + Phosphatidylglycerophosphate (ditetradec-7-enoyl, n-C14:1) => Phosphatidylglycerol (ditetradec-7-enoyl, n-C14:1) + hydrogenphosphate in the cytosol. phosphatidylglycerol phosphate phosphatase (n-C14:1) (EC 3.1.3.27), encoded by SAG0303_RS111705.
- Glycerol 3-phosphate + Palmitoyl-ACP (n-C16:0ACP) => 1-hexadecanoyl-sn-glycerol 3-phosphate + acyl carrier protein in the cytosol. glycerol-3-phosphate acyltransferase (C16:0) (EC 2.3.1.15), encoded by WP_001877125.1 or (SAG0303_RS114880 and SAG0303_RS116650).
- 1-hexadecanoyl-sn-glycerol 3-phosphate + Palmitoyl-CoA (n-C16:0CoA) => Coenzyme A + 1,2-dihexadecanoyl-sn-glycerol 3-phosphate in the cytosol. palmitoyl-1-acylglycerol-3-phosphate O-acyltransferase (EC 2.3.1.51), encoded by SAG0303_RS118405.
- CTP + proton + 1,2-dihexadecanoyl-sn-glycerol 3-phosphate => CDP-1,2-dihexadecanoylglycerol + Diphosphate in the cytosol. CDP-diacylglycerol synthetase (n-C16:0) (EC 2.7.7.41), encoded by WP_000664688.1 or SAG0303_RS120290.
- CDP-1,2-dihexadecanoylglycerol + Glycerol 3-phosphate => CMP + proton + Phosphatidylglycerophosphate (dihexadecanoyl, n-C16:0) in the cytosol. Phosphatidylglycerol synthase (n-C16:0) (EC 2.7.8.5), encoded by SAG0303_RS116240 or SAG0303_RS112805 or WP_000239225.1.
- Water + Phosphatidylglycerophosphate (dihexadecanoyl, n-C16:0) => Phosphatidylglycerol (dihexadecanoyl, n-C16:0) + hydrogenphosphate in the cytosol. phosphatidylglycerol phosphate phosphatase (n-C16:0) (EC 3.1.3.27), encoded by SAG0303_RS111705.
- 1-hexadecanoyl-sn-glycerol 3-phosphate + Palmitoyl-ACP (n-C16:0ACP) => acyl carrier protein + 1,2-dihexadecanoyl-sn-glycerol 3-phosphate in the cytosol. 1-hexadecanoyl-sn-glycerol 3-phosphate O-acyltransferase (n-C16:0) (EC 2.3.1.51), encoded by SAG0303_RS118405.
- Glycerol 3-phosphate + cis-hexadec-9-enoyl-[acyl-carrier protein] (n-C16:1) => 1-hexadec-9-enoyl-sn-glycerol 3-phosphate + acyl carrier protein in the cytosol. glycerol-3-phosphate acyltransferase (C16:1) (EC 2.3.1.15), encoded by WP_001877125.1 or (SAG0303_RS116650 and SAG0303_RS114880).
- 1-hexadec-9-enoyl-sn-glycerol 3-phosphate + cis-hexadec-9-enoyl-[acyl-carrier protein] (n-C16:1) => acyl carrier protein + 1,2-dihexadec-9-enoyl-sn-glycerol 3-phosphate in the cytosol. 1-hexadec-7-enoyl-sn-glycerol 3-phosphate O-acyltransferase (n-C16:1) (EC 2.3.1.51), encoded by SAG0303_RS118405.
- CTP + proton + 1,2-dihexadec-9-enoyl-sn-glycerol 3-phosphate => CDP-1,2-dihexadec-9-enoylglycerol + Diphosphate in the cytosol. CDP-diacylglycerol synthetase (n-C16:1) (EC 2.7.7.41), encoded by SAG0303_RS120290 or WP_000664688.1.
- CDP-1,2-dihexadec-9-enoylglycerol + Glycerol 3-phosphate => CMP + proton + Phosphatidylglycerophosphate (dihexadec-9-enoyl, n-C16:1) in the cytosol. Phosphatidylglycerol synthase (n-C16:1) (EC 2.7.8.5), encoded by SAG0303_RS116240 or SAG0303_RS112805 or WP_000239225.1.
- Water + Phosphatidylglycerophosphate (dihexadec-9-enoyl, n-C16:1) => Phosphatidylglycerol (dihexadec-9-enoyl, n-C16:1) + hydrogenphosphate in the cytosol. phosphatidylglycerol phosphate phosphatase (n-C16:1) (EC 3.1.3.27), encoded by SAG0303_RS111705.
- Glycerol 3-phosphate + Octadecanoyl-ACP (n-C18:0ACP) => 1-octadecanoyl-sn-glycerol 3-phosphate + acyl carrier protein in the cytosol. glycerol-3-phosphate acyltransferase (C18:0) (EC 2.3.1.15), encoded by WP_001877125.1 or (SAG0303_RS116650 and SAG0303_RS114880).
- 1-octadecanoyl-sn-glycerol 3-phosphate + Stearoyl-CoA (n-C18:0CoA) => Coenzyme A + 1,2-dioctadecanoyl-sn-glycerol 3-phosphate in the cytosol. stearoyl-1-acylglycerol-3-phosphate O-acyltransferase (EC 2.3.1.51), encoded by SAG0303_RS118405.
- CTP + proton + 1,2-dioctadecanoyl-sn-glycerol 3-phosphate => CDP-1,2-dioctadecanoylglycerol + Diphosphate in the cytosol. CDP-diacylglycerol synthetase (n-C18:0) (EC 2.7.7.41), encoded by SAG0303_RS120290 or WP_000664688.1.
- CDP-1,2-dioctadecanoylglycerol + Glycerol 3-phosphate => CMP + proton + Phosphatidylglycerophosphate (dioctadecanoyl, n-C18:0) in the cytosol. Phosphatidylglycerol synthase (n-C18:0) (EC 2.7.8.5), encoded by SAG0303_RS116240 or WP_000239225.1 or SAG0303_RS112805.
- Water + Phosphatidylglycerophosphate (dioctadecanoyl, n-C18:0) => Phosphatidylglycerol (dioctadecanoyl, n-C18:0) + hydrogenphosphate in the cytosol. phosphatidylglycerol phosphate phosphatase (n-C18:0) (EC 3.1.3.27), encoded by SAG0303_RS111705.
- CDP-1,2-dioctadecanoylglycerol + L-serine => CMP + proton + phosphatidylserine (dioctadecanoyl, n-C18:0) in the cytosol. Phosphatidylserine syntase (n-C18:0) (EC 2.7.8.8), no gene assigned.
- proton + phosphatidylserine (dioctadecanoyl, n-C18:0) => Carbon dioxide + phosphatidylethanolamine (dioctadecanoyl, n-C18:0) in the cytosol. Phosphatidylserine decarboxylase (n-C18:0) (EC 4.1.1.65), no gene assigned.
- Water + 1,2-dioctadecanoyl-sn-glycerol 3-phosphate => 1,2-Diacyl-sn-glycerol (dioctadecanoyl, n-C18:0) + hydrogenphosphate in the cytosol. Phosphatidate phosphatase (n-C18:0) (EC 3.1.3.4), no gene assigned.
- 1,2-Diacyl-sn-glycerol (dioctadecanoyl, n-C18:0) + ATP => ADP + proton + 1,2-dioctadecanoyl-sn-glycerol 3-phosphate in the cytosol. diacylglycerol kinase (n-C18:0) (EC 2.7.1.107), encoded by WP_017645083.1 or WP_000744293.1 or SAG0303_RS112655 or WP_000833762.1.
- 1-octadecanoyl-sn-glycerol 3-phosphate + Octadecanoyl-ACP (n-C18:0ACP) => acyl carrier protein + 1,2-dioctadecanoyl-sn-glycerol 3-phosphate in the cytosol. 1-octadecanoyl-sn-glycerol 3-phosphate O-acyltransferase (n-C18:0) (EC 2.3.1.51), encoded by SAG0303_RS118405.
- Glycerol 3-phosphate + cis-octadec-11-enoyl-[acyl-carrier protein] (n-C18:1) => 1-octadec-11-enoyl-sn-glycerol 3-phosphate + acyl carrier protein in the cytosol. glycerol-3-phosphate acyltransferase (C18:1) (EC 2.3.1.15), encoded by WP_001877125.1 or (SAG0303_RS116650 and SAG0303_RS114880).
- 1-octadec-11-enoyl-sn-glycerol 3-phosphate + cis-octadec-11-enoyl-[acyl-carrier protein] (n-C18:1) => acyl carrier protein + 1,2-dioctadec-11-enoyl-sn-glycerol 3-phosphate in the cytosol. 1-octadec-7-enoyl-sn-glycerol 3-phosphate O-acyltransferase (n-C18:1) (EC 2.3.1.51), encoded by SAG0303_RS118405.
- CTP + proton + 1,2-dioctadec-11-enoyl-sn-glycerol 3-phosphate => CDP-1,2-dioctadec-11-enoylglycerol + Diphosphate in the cytosol. CDP-diacylglycerol synthetase (n-C18:1) (EC 2.7.7.41), encoded by WP_000664688.1 or SAG0303_RS120290.
- CDP-1,2-dioctadec-11-enoylglycerol + Glycerol 3-phosphate => CMP + proton + Phosphatidylglycerophosphate (dioctadec-11-enoyl, n-C18:1) in the cytosol. Phosphatidylglycerol synthase (n-C18:1) (EC 2.7.8.5), encoded by SAG0303_RS116240 or WP_000239225.1 or SAG0303_RS112805.
- Water + Phosphatidylglycerophosphate (dioctadec-11-enoyl, n-C18:1) => Phosphatidylglycerol (dioctadec-11-enoyl, n-C18:1) + hydrogenphosphate in the cytosol. phosphatidylglycerol phosphate phosphatase (n-C18:1) (EC 3.1.3.27), encoded by SAG0303_RS111705.
- fa4coa,Anteiso-C15:0 CoA Anteisopentadecanoyl-CoA + Glycerol 3-phosphate + proton => 1-anteisopentadecanoyl-sn-glycerol 3-phosphate (12-methyl-tetradecanoyl, anteiso-C15) + Coenzyme A in the cytosol. anteisopentadecanoyl-glycerol-3-phosphate O-acyltransferase (EC 2.3.1.15), encoded by WP_001877125.1 or (SAG0303_RS116650 and SAG0303_RS114880).
- 1-anteisopentadecanoyl-sn-glycerol 3-phosphate (12-methyl-tetradecanoyl, anteiso-C15) + fa4coa,Anteiso-C15:0 CoA Anteisopentadecanoyl-CoA => Coenzyme A + proton + 1,2-dianteisopentadecanoyl-sn-glycerol 3-phosphate (12-methyl-tetradecanoyl, anteiso-C15) in the cytosol. anteisopentadecanoyl-1-acylglycerol-3-phosphate O-acyltransferase (EC 2.3.1.51), encoded by SAG0303_RS118405.
- CTP + proton + 1,2-dianteisopentadecanoyl-sn-glycerol 3-phosphate (12-methyl-tetradecanoyl, anteiso-C15) => CDP-1,2-dianteisopentadecanoylglycerol (12-methyl-tetradecanoyl, anteiso-C15) + Diphosphate in the cytosol. anteisopentadecanoyl-phosphatidate cytidylyltransferase (EC 2.7.7.41), encoded by SAG0303_RS120290 or WP_000664688.1.
- CDP-1,2-dianteisopentadecanoylglycerol (12-methyl-tetradecanoyl, anteiso-C15) + Glycerol 3-phosphate => CMP + proton + Phosphatidylglycerophosphate (12-methyl-tetradecanoyl, anteiso-C15) in the cytosol. anteisopentadecanoyl-CDPdiacylglycerolsn-glycerol-3-phosphate 3-phosphatidyltransferase (EC 2.7.8.5), encoded by WP_000239225.1 or SAG0303_RS112805 or SAG0303_RS116240.
- Water + Phosphatidylglycerophosphate (12-methyl-tetradecanoyl, anteiso-C15) => Phosphatidylglycerol (12-methyl-tetradecanoyl, anteiso-C15) + hydrogenphosphate in the cytosol. anteisopentadecanoyl-Phosphatidylglycerophosphate phosphohydrolase (EC 3.1.3.27), encoded by SAG0303_RS111705.
- fa12coa,Anteiso-C17:0 CoA Anteisoheptadecanoyl-CoA + Glycerol 3-phosphate => 1-anteisoheptadecanoyl-sn-glycerol 3-phosphate (14-methyl-hexadecanoyl, anteiso-C17) + Coenzyme A in the cytosol. anteisoheptadecanoyl-glycerol-3-phosphate O-acyltransferase (EC 2.3.1.15), encoded by WP_001877125.1 or (SAG0303_RS114880 and SAG0303_RS116650).
- 1-anteisoheptadecanoyl-sn-glycerol 3-phosphate (14-methyl-hexadecanoyl, anteiso-C17) + fa12coa,Anteiso-C17:0 CoA Anteisoheptadecanoyl-CoA => Coenzyme A + 1,2-dianteisoheptadecanoyl-sn-glycerol 3-phosphate (14-methyl-hexadecanoyl, anteiso-C17) in the cytosol. anteisoheptadecanoyl-1-acylglycerol-3-phosphate O-acyltransferase (EC 2.3.1.51), encoded by SAG0303_RS118405.
- CTP + proton + 1,2-dianteisoheptadecanoyl-sn-glycerol 3-phosphate (14-methyl-hexadecanoyl, anteiso-C17) => CDP-1,2-dianteisoheptadecanoylglycerol (14-methyl-hexadecanoyl, anteiso-C17) + Diphosphate in the cytosol. anteisoheptadecanoyl-phosphatidate cytidylyltransferase (EC 2.7.7.41), encoded by WP_000664688.1 or SAG0303_RS120290.
- CDP-1,2-dianteisoheptadecanoylglycerol (14-methyl-hexadecanoyl, anteiso-C17) + Glycerol 3-phosphate => CMP + proton + Phosphatidylglycerophosphate (14-methyl-hexadecanoyl, anteiso-C17) in the cytosol. anteisoheptadecanoyl-CDPdiacylglycerolsn-glycerol-3-phosphate 3-phosphatidyltransferase (EC 2.7.8.5), encoded by SAG0303_RS116240 or WP_000239225.1 or SAG0303_RS112805.
- Water + Phosphatidylglycerophosphate (14-methyl-hexadecanoyl, anteiso-C17) => Phosphatidylglycerol (14-methyl-hexadecanoyl, anteiso-C17) + hydrogenphosphate in the cytosol. anteisoheptadecanoyl-Phosphatidylglycerophosphate phosphohydrolase (EC 3.1.3.27), encoded by SAG0303_RS111705.
- CDP-1,2-dianteisoheptadecanoylglycerol (14-methyl-hexadecanoyl, anteiso-C17) + L-serine => CMP + proton + Phosphatidylserine (14-methyl-hexadecanoyl, anteiso-C17) in the cytosol. anteisoheptadecanoyl-CDPdiacylglycerol-serine O-phosphatidyltransferase (EC 2.7.8.8), no gene assigned.
- proton + Phosphatidylserine (14-methyl-hexadecanoyl, anteiso-C17) => Carbon dioxide + Phosphatidylethanolamine (14-methyl-hexadecanoyl, anteiso-C17) in the cytosol. anteisoheptadecanoyl-phosphatidylserine decarboxylase (EC 4.1.1.65), no gene assigned.
- Water + 1,2-dianteisoheptadecanoyl-sn-glycerol 3-phosphate (14-methyl-hexadecanoyl, anteiso-C17) => 1,2-Dianteisoheptadecanoyl-sn-glycerol + hydrogenphosphate in the cytosol. anteisoheptadecanoyl-phosphatidic acid phosphatase (EC 3.1.3.4), no gene assigned.
- 1,2-Dianteisoheptadecanoyl-sn-glycerol + UDPglucose <=> proton + Monoglucosyl-1,2 dianteisoheptadecanoylglycerol + UDP in the cytosol. anteisoheptadecanoyl-UDP-glucosyltransferase (monoglucosyl), no gene assigned.
- Monoglucosyl-1,2 dianteisoheptadecanoylglycerol + UDPglucose <=> Diglucosyl-1,2 dianteisoheptadecanoylglycerol + proton + UDP in the cytosol. anteisoheptadecanoyl-UDP-glucosyltransferase (diglucosyl), no gene assigned.
- 1,2-Dianteisoheptadecanoyl-sn-glycerol + ATP => ADP + proton + 1,2-dianteisoheptadecanoyl-sn-glycerol 3-phosphate (14-methyl-hexadecanoyl, anteiso-C17) in the cytosol. anteisoheptadecanoyl-Diacylglycerol kinase (EC 2.7.1.107), encoded by WP_000744293.1 or WP_000833762.1 or SAG0303_RS112655 or WP_017645083.1.
- Glycerol 3-phosphate + proton + fa1coa,Iso-C14:0 CoA Isotetradecanoyl-CoA => 1-isotetradecanoyl-sn-glycerol 3-phosphate (12-methyl-tridecanoyl, iso-C14) + Coenzyme A in the cytosol. isotetradecanoyl-glycerol-3-phosphate O-acyltransferase (EC 2.3.1.15), encoded by WP_001877125.1 or (SAG0303_RS114880 and SAG0303_RS116650).
- 1-isotetradecanoyl-sn-glycerol 3-phosphate (12-methyl-tridecanoyl, iso-C14) + fa1coa,Iso-C14:0 CoA Isotetradecanoyl-CoA => Coenzyme A + proton + 1,2-diisotetradecanoyl-sn-glycerol 3-phosphate (12-methyl-tridecanoyl, iso-C14) in the cytosol. isotetradecanoyl-1-acylglycerol-3-phosphate O-acyltransferase (EC 2.3.1.51), encoded by SAG0303_RS118405.
- CTP + proton + 1,2-diisotetradecanoyl-sn-glycerol 3-phosphate (12-methyl-tridecanoyl, iso-C14) => CDP-1,2-diisotetradecanoylglycerol (12-methyl-tridecanoyl, iso-C14) + Diphosphate in the cytosol. isotetradecanoyl-phosphatidate cytidylyltransferase (EC 2.7.7.41), encoded by SAG0303_RS120290 or WP_000664688.1.
- CDP-1,2-diisotetradecanoylglycerol (12-methyl-tridecanoyl, iso-C14) + Glycerol 3-phosphate => CMP + proton + Phosphatidylglycerophosphate (12-methyltridecanoyl, iso-C14) in the cytosol. isotetradecanoyl-CDPdiacylglycerolsn-glycerol-3-phosphate 3-phosphatidyltransferase (EC 2.7.8.5), encoded by SAG0303_RS112805 or WP_000239225.1 or SAG0303_RS116240.
- Water + Phosphatidylglycerophosphate (12-methyltridecanoyl, iso-C14) => Phosphatidylglycerol (12-methyltridecanoyl, iso-C14) + hydrogenphosphate in the cytosol. isotetradecanoyl-Phosphatidylglycerophosphate phosphohydrolase (EC 3.1.3.27), encoded by SAG0303_RS111705.
- Glycerol 3-phosphate + proton + fa3coa,Iso-C15:0 CoA Isopentadecanoyl-CoA => 1-isopentadecanoyl-sn-glycerol 3-phosphate (13-methyl-tetradecanoyl, iso-C15) + Coenzyme A in the cytosol. isopentadecanoyl-glycerol-3-phosphate O-acyltransferase (EC 2.3.1.15), encoded by WP_001877125.1 or (SAG0303_RS114880 and SAG0303_RS116650).
- 1-isopentadecanoyl-sn-glycerol 3-phosphate (13-methyl-tetradecanoyl, iso-C15) + fa3coa,Iso-C15:0 CoA Isopentadecanoyl-CoA => Coenzyme A + proton + 1,2-diisopentadecanoyl-sn-glycerol 3-phosphate (13-methyl-tetradecanoyl, iso-C15) in the cytosol. isopentadecanoyl-1-acylglycerol-3-phosphate O-acyltransferase (EC 2.3.1.51), encoded by SAG0303_RS118405.
- CTP + proton + 1,2-diisopentadecanoyl-sn-glycerol 3-phosphate (13-methyl-tetradecanoyl, iso-C15) => CDP-1,2-diisopentadecanoylglycerol (13-methyl-tetradecanoyl, iso-C15) + Diphosphate in the cytosol. isopentadecanoyl-phosphatidate cytidylyltransferase (EC 2.7.7.41), encoded by WP_000664688.1 or SAG0303_RS120290.
- CDP-1,2-diisopentadecanoylglycerol (13-methyl-tetradecanoyl, iso-C15) + Glycerol 3-phosphate => CMP + proton + Phosphatidylglycerophosphate (13-methyltetradecanoyl, iso-C15) in the cytosol. isopentadecanoyl-CDPdiacylglycerolsn-glycerol-3-phosphate 3-phosphatidyltransferase (EC 2.7.8.5), encoded by SAG0303_RS112805 or WP_000239225.1 or SAG0303_RS116240.
- Water + Phosphatidylglycerophosphate (13-methyltetradecanoyl, iso-C15) => Phosphatidylglycerol (13-methyltetradecanoyl, iso-C15) + hydrogenphosphate in the cytosol. isopentadecanoyl-Phosphatidylglycerophosphate phosphohydrolase (EC 3.1.3.27), encoded by SAG0303_RS111705.
- Glycerol 3-phosphate + proton + fa6coa,Iso-C16:0 CoA Isohexadecanoyl-CoA => 1-isohexadecanoyl-sn-glycerol 3-phosphate (14-methyl-pentadecanoyl, iso-C16) + Coenzyme A in the cytosol. isohexadecanoyl-glycerol-3-phosphate O-acyltransferase (EC 2.3.1.15), encoded by WP_001877125.1 or (SAG0303_RS114880 and SAG0303_RS116650).
- 1-isohexadecanoyl-sn-glycerol 3-phosphate (14-methyl-pentadecanoyl, iso-C16) + fa6coa,Iso-C16:0 CoA Isohexadecanoyl-CoA => Coenzyme A + proton + 1,2-diisohexadecanoyl-sn-glycerol 3-phosphate (14-methyl-pentadecanoyl, iso-C16) in the cytosol. isohexadecanoyl-1-acylglycerol-3-phosphate O-acyltransferase (EC 2.3.1.51), encoded by SAG0303_RS118405.
- CTP + proton + 1,2-diisohexadecanoyl-sn-glycerol 3-phosphate (14-methyl-pentadecanoyl, iso-C16) => CDP-1,2-diisohexadecanoylglycerol (14-methyl-pentadecanoyl, iso-C16) + Diphosphate in the cytosol. isohexadecanoyl-phosphatidate cytidylyltransferase (EC 2.7.7.41), encoded by SAG0303_RS120290 or WP_000664688.1.
- CDP-1,2-diisohexadecanoylglycerol (14-methyl-pentadecanoyl, iso-C16) + Glycerol 3-phosphate => CMP + proton + Phosphatidylglycerophosphate (14-methylpentadecanoyl, iso-C16) in the cytosol. isohexadecanoyl-CDPdiacylglycerolsn-glycerol-3-phosphate 3-phosphatidyltransferase (EC 2.7.8.5), encoded by SAG0303_RS112805 or WP_000239225.1 or SAG0303_RS116240.
- Water + Phosphatidylglycerophosphate (14-methylpentadecanoyl, iso-C16) => Phosphatidylglycerol (14-methylpentadecanoyl, iso-C16) + hydrogenphosphate in the cytosol. isohexadecanoyl-Phosphatidylglycerophosphate phosphohydrolase (EC 3.1.3.27), encoded by SAG0303_RS111705.
- Glycerol 3-phosphate + fa11coa, Iso-C17:0 CoA Isoheptadecanoyl-CoA => 1-isoheptadecanoyl-sn-glycerol 3-phosphate (15-methyl-hexadecanoyl, iso-C17) + Coenzyme A in the cytosol. isoheptadecanoyl-glycerol-3-phosphate O-acyltransferase (EC 2.3.1.15), encoded by WP_001877125.1 or (SAG0303_RS116650 and SAG0303_RS114880).
- 1-isoheptadecanoyl-sn-glycerol 3-phosphate (15-methyl-hexadecanoyl, iso-C17) + fa11coa, Iso-C17:0 CoA Isoheptadecanoyl-CoA => Coenzyme A + 1,2-diisoheptadecanoyl-sn-glycerol 3-phosphate (15-methyl-hexadecanoyl, iso-C17) in the cytosol. isoheptadecanoyl-1-acylglycerol-3-phosphate O-acyltransferase (EC 2.3.1.51), encoded by SAG0303_RS118405.
- CTP + proton + 1,2-diisoheptadecanoyl-sn-glycerol 3-phosphate (15-methyl-hexadecanoyl, iso-C17) => CDP-1,2-diisoheptadecanoylglycerol (15-methyl-hexadecanoyl, iso-C17) + Diphosphate in the cytosol. isoheptadecanoyl-phosphatidate cytidylyltransferase (EC 2.7.7.41), encoded by SAG0303_RS120290 or WP_000664688.1.
- CDP-1,2-diisoheptadecanoylglycerol (15-methyl-hexadecanoyl, iso-C17) + Glycerol 3-phosphate => CMP + proton + Phosphatidylglycerophosphate (15-methyl-hexadecanoyl, iso-C17) in the cytosol. isoheptadecanoyl-CDPdiacylglycerolsn-glycerol-3-phosphate 3-phosphatidyltransferase (EC 2.7.8.5), encoded by SAG0303_RS116240 or WP_000239225.1 or SAG0303_RS112805.
- Water + Phosphatidylglycerophosphate (15-methyl-hexadecanoyl, iso-C17) => Phosphatidylglycerol (15-methyl-hexadecanoyl, iso-C17) + hydrogenphosphate in the cytosol. isoheptadecanoyl-Phosphatidylglycerophosphate phosphohydrolase (EC 3.1.3.27), encoded by SAG0303_RS111705.
- CDP-1,2-diisoheptadecanoylglycerol (15-methyl-hexadecanoyl, iso-C17) + L-serine => CMP + proton + Phosphatidylserine (15-methyl-hexadecanoyl, iso-C17) in the cytosol. isoheptadecanoyl-CDPdiacylglycerol-serine O-phosphatidyltransferase (EC 2.7.8.8), no gene assigned.
- proton + Phosphatidylserine (15-methyl-hexadecanoyl, iso-C17) => Carbon dioxide + Phosphatidylethanolamine (15-methyl-hexadecanoyl, iso-C17) in the cytosol. isoheptadecanoyl-phosphatidylserine decarboxylase (EC 4.1.1.65), no gene assigned.
- Water + 1,2-diisoheptadecanoyl-sn-glycerol 3-phosphate (15-methyl-hexadecanoyl, iso-C17) => 1,2-Diisoheptadecanoyl-sn-glycerol + hydrogenphosphate in the cytosol. isoheptadecanoyl-phosphatidic acid phosphatase (EC 3.1.3.4), no gene assigned.
- 1,2-Diisoheptadecanoyl-sn-glycerol + ATP => ADP + proton + 1,2-diisoheptadecanoyl-sn-glycerol 3-phosphate (15-methyl-hexadecanoyl, iso-C17) in the cytosol. isoheptadecanoyl-Diacylglycerol kinase (EC 2.7.1.107), encoded by WP_000833762.1 or SAG0303_RS112655 or WP_000744293.1 or WP_017645083.1.
- CTP + Glycerol 3-phosphate + proton => CDPglycerol + Diphosphate in the cytosol. glycerol-3-phosphate cytidylyltransferase (EC 2.7.7.39), no gene assigned.
- Glycerol 3-phosphate + Nicotinamide adenine dinucleotide <=> Dihydroxyacetone phosphate + proton + Nicotinamide adenine dinucleotide - reduced in the cytosol. Glycerol-3-Phosphate Dehydrogenase (NAD) (EC 1.1.1.94), encoded by SAG0303_RS114810 or SAG0303_RS114810.
- Dihydroxyacetone phosphate + Water => glycerone + hydrogenphosphate in the cytosol. Alkaline Phosphatase (EC 3.1.3.1), encoded by QOR44_RS06790.
- Glycerol 3-phosphate + Nicotinamide adenine dinucleotide phosphate => Dihydroxyacetone phosphate + proton + Nicotinamide adenine dinucleotide phosphate - reduced in the cytosol. glycerol-3-phosphate dehydrogenase (NADP) (EC 1.1.1.94), encoded by SAG0303_RS114810 or SAG0303_RS114810.
- Glycerol 3-phosphate + O2 => Dihydroxyacetone phosphate + Hydrogen peroxide in the cytosol. glycerol 3 phosphate oxidase (EC 1.1.3.21), encoded by SAG0303_RS114030 or glpO.
- Acetyl-CoA + Water + 2,3,4,5-Tetrahydrodipicolinate <=> N Acetyl L 2 amino 6 oxopimelate + Coenzyme A in the cytosol. apolipoprotein N acyl transferase (EC 2.3.1.-), encoded by 1154894.3.1204.peg.
- CTP + D-Fructose 6-phosphate <=> CDP + D-Fructose 1,6-bisphosphate + proton in the cytosol. CTP:D-fructose-6-phosphate 1-phosphotransferase, encoded by SAG0303_RS120465.
- 1,2-Diacyl-sn-glycerol (didodecanoyl, n-C12:0) + ATP => ADP + proton + 1,2-didodecanoyl-sn-glycerol 3-phosphate in the cytosol. diacylglycerol kinase (n-C12:0) (EC 2.7.1.107), encoded by SAG0303_RS112655 or WP_000833762.1 or WP_000744293.1 or WP_017645083.1.
- 1,2-Diacyl-sn-glycerol (ditetradecanoyl, n-C14:0) + ATP => ADP + proton + 1,2-ditetradecanoyl-sn-glycerol 3-phosphate in the cytosol. diacylglycerol kinase (n-C14:0) (EC 2.7.1.107), encoded by WP_000744293.1 or WP_000833762.1 or SAG0303_RS112655 or WP_017645083.1.
- 1,2-Diacyl-sn-glycerol (ditetradec-7-enoyl, n-C14:1) + ATP => ADP + proton + 1,2-ditetradec-7-enoyl-sn-glycerol 3-phosphate in the cytosol. diacylglycerol kinase (n-C14:1) (EC 2.7.1.107), encoded by WP_017645083.1 or WP_000744293.1 or SAG0303_RS112655 or WP_000833762.1.
- 1,2-Diacyl-sn-glycerol (dihexadecanoyl, n-C16:0) + ATP => ADP + proton + 1,2-dihexadecanoyl-sn-glycerol 3-phosphate in the cytosol. diacylglycerol kinase (n-C16:0) (EC 2.7.1.107), encoded by WP_000744293.1 or WP_000833762.1 or SAG0303_RS112655 or WP_017645083.1.
- 1,2-Diacyl-sn-glycerol (dihexadec-9-enoyl, n-C16:1) + ATP => ADP + proton + 1,2-dihexadec-9-enoyl-sn-glycerol 3-phosphate in the cytosol. diacylglycerol kinase (n-C16:1) (EC 2.7.1.107), encoded by WP_017645083.1 or WP_000744293.1 or WP_000833762.1 or SAG0303_RS112655.
- 1,2-Diacyl-sn-glycerol (dioctadec-11-enoyl, n-C18:1) + ATP => ADP + proton + 1,2-dioctadec-11-enoyl-sn-glycerol 3-phosphate in the cytosol. diacylglycerol kinase (n-C18:1) (EC 2.7.1.107), encoded by WP_000833762.1 or SAG0303_RS112655 or WP_000744293.1 or WP_017645083.1.
- (2-Aminoethyl)phosphonate + CTP + proton => CMP-2-aminoethylphosphonate + Diphosphate in the cytosol. Ethanolamine-Phosphate Cytidylyltransferase (EC 2.7.7.14), encoded by SAG0303_RS111950.
- sn-Glycero-3-phosphocholine + Water => Choline + Glycerol 3-phosphate + proton in the cytosol. Glycerophosphodiester Phosphodiesterase (Glycerophosphocholine) (EC 3.1.4.2, 3.1.4.46), encoded by SAG0303_RS113685 or WP_000942622.1.
- Choline + Nicotinamide adenine dinucleotide phosphate <=> betaine aldehyde + proton + Nicotinamide adenine dinucleotide phosphate - reduced in the cytosol. Choline dehydrogenase (NADP), encoded by SAG0303_RS115030 or SAG0303_RS115035 or QOR44_RS07990.
- ATP + Choline => ADP + choline phosphate(1-) + proton in the cytosol. Choline Kinase (EC 2.7.1.32), encoded by WP_000659719.1 or SAG0303_RS113475.
- sn-Glycero-3-phosphoethanolamine + Water => Ethanolamine + Glycerol 3-phosphate + proton in the cytosol. Glycerophosphodiester phosphodiesterase (Glycerophosphoethanolamine) (EC 3.1.4.46), encoded by SAG0303_RS113685 or WP_000942622.1.
- Glycerophosphoglycerol + Water => Glycerol 3-phosphate + Glycerol + proton in the cytosol. Glycerophosphodiester phosphodiesterase (Glycerophosphoglycerol) (EC 3.1.4.46), encoded by WP_000942622.1 or SAG0303_RS113685.
- 1,2-Dianteisopentadecanoyl-sn-glycerol + ATP => ADP + proton + 1,2-dianteisopentadecanoyl-sn-glycerol 3-phosphate (12-methyl-tetradecanoyl, anteiso-C15) in the cytosol. anteisopentadecanoyl-Diacylglycerol kinase (EC 2.7.1.107), encoded by WP_000833762.1 or SAG0303_RS112655 or WP_000744293.1 or WP_017645083.1.
- 1,2-Diisohexadecanoyl-sn-glycerol + ATP => ADP + proton + 1,2-diisohexadecanoyl-sn-glycerol 3-phosphate (14-methyl-pentadecanoyl, iso-C16) in the cytosol. isohexadecanoyl-Diacylglycerol kinase (EC 2.7.1.107), encoded by WP_017645083.1 or WP_000744293.1 or WP_000833762.1 or SAG0303_RS112655.
- 1,2-Diisopentadecanoyl-sn-glycerol + ATP => ADP + proton + 1,2-diisopentadecanoyl-sn-glycerol 3-phosphate (13-methyl-tetradecanoyl, iso-C15) in the cytosol. isopentadecanoyl-Diacylglycerol kinase (EC 2.7.1.107), encoded by WP_017645083.1 or SAG0303_RS112655 or WP_000833762.1 or WP_000744293.1.
- 1,2-Diisotetradecanoyl-sn-glycerol + ATP => ADP + proton + 1,2-diisotetradecanoyl-sn-glycerol 3-phosphate (12-methyl-tridecanoyl, iso-C14) in the cytosol. isotetradecanoyl-Diacylglycerol kinase (EC 2.7.1.107), encoded by SAG0303_RS112655 or WP_000833762.1 or WP_000744293.1 or WP_017645083.1.
- 2-Acyl-Sn-Glycero-3-Phosphocholine <=> lysophosphatidylcholine in the cytosol. Lysolecithin 2,3-acylmutase, encoded by SAG0303_RS117885 or glmM.
- N-methylethanolaminium phosphate(1-) + CTP + proton <=> CDP-N-methylethanolamine + Diphosphate in the cytosol. CTP:N-methylethanolamine-phosphate cytidylyltransferase, encoded by SAG0303_RS113020 or WP_001868335.1.
- CTP + O-phosphonatoethanaminium(1-) + proton => CDP-ethanolamine(1-) + Diphosphate in the cytosol. Phosphoethanolamine Cytidyltransferase (EC 2.7.7.14), encoded by SAG0303_RS111950.
- 1-alkyl 2-acylglycerol + CDP-ethanolamine(1-) + proton => 1-alkyl 2-acylglycerol 3-phosphoethanolamine + CMP + Water in the cytosol. Alkyl Acylglycerol Phosphoethanolamine Transferase, encoded by mraY or SAG0303_RS114100.

Genes: fabD, SAG0303_RS114510, SAG0303_RS118405, mraY, SAG0303_RS114100, QOR44_RS06790, 1154894.3.1204.peg, SAG0303_RS115030, SAG0303_RS115035, QOR44_RS07990, WP_000659719.1, SAG0303_RS113475, SAG0303_RS117160, SAG0303_RS120465, SAG0303_RS112655, WP_000833762.1, WP_000744293.1, WP_017645083.1, WP_000664688.1, SAG0303_RS120290, SAG0303_RS111950, WP_001877125.1, SAG0303_RS114880, SAG0303_RS116650, SAG0303_RS114810, SAG0303_RS114030, glpO, SAG0303_RS116510, QOR44_RS01865, SAG0303_RS114315, QOR44_RS09470, glpK, SAG0303_RS114025, SAG0303_RS113685, WP_000942622.1, SAG0303_RS117885, glmM, SAG0303_RS113020, WP_001868335.1, SAG0303_RS111705, SAG0303_RS112805, WP_000239225.1, SAG0303_RS116240